One subsystem of blankName (saracardoso/Metabolic_Models), a genome-scale metabolic model of Homo sapiens: 4034 reactions and 586 genes (part 7 of 21).

- histidine [cytosol] + methionine [extracellular] + Na+ [extracellular] → histidine [extracellular] + methionine [cytosol] + Na+ [cytosol]. MAR05850, encoded by SLC7A6. PMID 14770309, 14770310.
- histidine [extracellular] + tryptophan [cytosol] → histidine [cytosol] + tryptophan [extracellular]. MAR05960, encoded by SLC7A9 and SLC7A6 and SLC3A1. PMID 14770309, 14770310. Closed in the default model.
- histidine [cytosol] + Na+ [extracellular] + tryptophan [extracellular] → histidine [extracellular] + Na+ [cytosol] + tryptophan [cytosol]. MAR05855, encoded by SLC7A6. PMID 14770309, 14770310.
- histidine [extracellular] + phenylalanine [cytosol] → histidine [cytosol] + phenylalanine [extracellular]. MAR05961, encoded by SLC7A9 and SLC7A6 and SLC3A1. PMID 14770309, 14770310. Closed in the default model.
- histidine [cytosol] + Na+ [extracellular] + phenylalanine [extracellular] → histidine [extracellular] + Na+ [cytosol] + phenylalanine [cytosol]. MAR05860, encoded by SLC7A6. PMID 14770309, 14770310.
- histidine [extracellular] + tyrosine [cytosol] → histidine [cytosol] + tyrosine [extracellular]. MAR05962, encoded by SLC7A9 and SLC7A6 and SLC3A1. PMID 14770309, 14770310. Closed in the default model.
- histidine [cytosol] + Na+ [extracellular] + tyrosine [extracellular] → histidine [extracellular] + Na+ [cytosol] + tyrosine [cytosol]. MAR05865, encoded by SLC7A6. PMID 14770309, 14770310.
- histidine [extracellular] + leucine [cytosol] → histidine [cytosol] + leucine [extracellular]. MAR05964, encoded by SLC7A9 and SLC7A6 and SLC3A1. PMID 14770309, 14770310. Closed in the default model.
- histidine [cytosol] + leucine [extracellular] + Na+ [extracellular] → histidine [extracellular] + leucine [cytosol] + Na+ [cytosol]. MAR05875, encoded by SLC7A6. PMID 14770309, 14770310.
- histidine [extracellular] + proline [cytosol] → histidine [cytosol] + proline [extracellular]. MAR05965, encoded by SLC7A9 and SLC7A6 and SLC3A1. PMID 14770309, 14770310. Closed in the default model.
- histidine [cytosol] + Na+ [extracellular] + proline [extracellular] → histidine [extracellular] + Na+ [cytosol] + proline [cytosol]. MAR05880, encoded by SLC7A6. PMID 14770309, 14770310.
- histidine [extracellular] + valine [cytosol] → histidine [cytosol] + valine [extracellular]. MAR05967, encoded by SLC7A9 and SLC7A6 and SLC3A1. PMID 14770309, 14770310. Closed in the default model.
- histidine [cytosol] + Na+ [extracellular] + valine [extracellular] → histidine [extracellular] + Na+ [cytosol] + valine [cytosol]. MAR05890, encoded by SLC7A6. PMID 14770309, 14770310.
- histidine [extracellular] + threonine [cytosol] → histidine [cytosol] + threonine [extracellular]. MAR05968, encoded by SLC7A9 and SLC7A6 and SLC3A1. PMID 14770309, 14770310. Closed in the default model.
- histidine [cytosol] + Na+ [extracellular] + threonine [extracellular] → histidine [extracellular] + Na+ [cytosol] + threonine [cytosol]. MAR05895, encoded by SLC7A6. PMID 14770309, 14770310.
- histidine [extracellular] + homoserine [cytosol] → histidine [cytosol] + homoserine [extracellular]. MAR05969, encoded by SLC7A9 and SLC7A6 and SLC3A1. PMID 14770309, 14770310. Closed in the default model.
- histidine [cytosol] + isoleucine [extracellular] + Na+ [extracellular] → histidine [extracellular] + isoleucine [cytosol] + Na+ [cytosol]. MAR05905, encoded by SLC7A6. PMID 14770309, 14770310.
- histidine [extracellular] + isoleucine [cytosol] → histidine [cytosol] + isoleucine [extracellular]. MAR05970, encoded by SLC7A9 and SLC7A6 and SLC3A1. PMID 14770309, 14770310. Closed in the default model.
- H+ [cytosol] + histidine [cytosol] + lysine [mitochondria] → H+ [mitochondria] + histidine [mitochondria] + lysine [cytosol]. MAR06303, encoded by SLC25A2. PMID 14598172. Closed in the default model.
- histidine [mitochondria] + lysine [cytosol] + H+ [inner mitochondria] → H+ [mitochondria] + histidine [cytosol] + lysine [mitochondria]. MAR06304, encoded by SLC25A2. PMID 14598172. Closed in the default model.
- H+ [cytosol] + histidine [cytosol] + ornithine [mitochondria] → H+ [mitochondria] + histidine [mitochondria] + ornithine [cytosol]. MAR06313, encoded by SLC25A15 or SLC25A2. PMID 14598172. Closed in the default model.
- histidine [mitochondria] + ornithine [cytosol] + H+ [inner mitochondria] → H+ [mitochondria] + histidine [cytosol] + ornithine [mitochondria]. MAR06314, encoded by SLC25A15 or SLC25A2. PMID 14598172. Closed in the default model.
- citrulline [mitochondria] + histidine [cytosol] + H+ [inner mitochondria] → citrulline [cytosol] + H+ [mitochondria] + histidine [mitochondria]. MAR06316, encoded by SLC25A2. PMID 14598172. Closed in the default model.
- citrulline [cytosol] + H+ [cytosol] + lysine [mitochondria] → citrulline [mitochondria] + H+ [mitochondria] + lysine [cytosol]. MAR06305, encoded by SLC25A2. PMID 14598172. Closed in the default model.
- citrulline [mitochondria] + lysine [cytosol] + H+ [inner mitochondria] → citrulline [cytosol] + H+ [mitochondria] + lysine [mitochondria]. MAR06306, encoded by SLC25A2. PMID 14598172. Closed in the default model.
- citrulline [cytosol] + histidine [mitochondria] + H+ [inner mitochondria] → citrulline [mitochondria] + H+ [mitochondria] + histidine [cytosol]. MAR06315, encoded by SLC25A2. PMID 14598172. Closed in the default model.
- citrulline [mitochondria] + ornithine [cytosol] + H+ [inner mitochondria] → citrulline [cytosol] + H+ [mitochondria] + ornithine [mitochondria]. MAR06317, encoded by SLC25A15 or SLC25A2. PMID 14598172. Closed in the default model.
- citrulline [cytosol] + H+ [cytosol] + ornithine [mitochondria] → citrulline [mitochondria] + H+ [mitochondria] + ornithine [cytosol]. MAR06318, encoded by SLC25A15 or SLC25A2. PMID 14598172. Closed in the default model.
- citrulline [mitochondria] + H+ [inner mitochondria] → citrulline [cytosol] + H+ [mitochondria]. MAR06327, encoded by SLC25A15 or SLC25A2. PMID 14598172, 8132483. Closed in the default model.
- citrulline [cytosol] + ornithine [extracellular] → citrulline [extracellular] + ornithine [cytosol]. Amino Acid-Polyamine-Organocation (Apc) Tcdb:2.A.3.8.15, encoded by SLC7A9. PMID 14770309, 14770310. Closed in the default model.
- lysine [cytosol] + ornithine [extracellular] ⇌ lysine [extracellular] + ornithine [cytosol]. MAR05579, encoded by SLC7A6 or SLC7A5. PMID 14770309, 14770310.
- lysine [extracellular] → lysine [cytosol]. MAR05071, encoded by SLC7A2 or SLC38A4 or SLC7A1 or SLC7A3. PMID 17466261, 7718542, 10049700, 10072483, 10391915, 10574970, 11004451, 11311135, 11389679, 11557028, 11564694, 11742812, 11827462, 12117417, 12824232, 14574404, 14770310, 7690540, 9751058, 9759917, 12883891, 16288981, 1904693, 4424190, 6432599, 9868191, 15465786, 16082501. Closed in the default model.
- lysine [cytosol] + Na+ [extracellular] + serine [extracellular] → lysine [extracellular] + Na+ [cytosol] + serine [cytosol]. MAR05842, encoded by SLC7A6 or SLC3A1 or SLC7A7. PMID 14770309, 14770310. Closed in the default model.
- lysine [extracellular] + serine [cytosol] → lysine [cytosol] + serine [extracellular]. MAR05910, encoded by SLC7A9 and SLC7A6 and SLC3A1. PMID 14770309, 14770310. Closed in the default model.
- lysine [cytosol] + methionine [extracellular] + Na+ [extracellular] → lysine [extracellular] + methionine [cytosol] + Na+ [cytosol]. MAR05847, encoded by SLC7A6. PMID 14770309, 14770310.
- lysine [extracellular] + methionine [cytosol] → lysine [cytosol] + methionine [extracellular]. MAR05911, encoded by SLC7A9 and SLC7A6 and SLC3A1. PMID 14770309, 14770310. Closed in the default model.
- lysine [cytosol] + Na+ [extracellular] + tryptophan [extracellular] → lysine [extracellular] + Na+ [cytosol] + tryptophan [cytosol]. MAR05852, encoded by SLC7A6. PMID 14770309, 14770310.
- lysine [extracellular] + tryptophan [cytosol] → lysine [cytosol] + tryptophan [extracellular]. MAR05912, encoded by SLC7A9 and SLC7A6 and SLC3A1. PMID 14770309, 14770310. Closed in the default model.
- lysine [cytosol] + Na+ [extracellular] + phenylalanine [extracellular] → lysine [extracellular] + Na+ [cytosol] + phenylalanine [cytosol]. MAR05857, encoded by SLC7A6. PMID 14770309, 14770310.
- lysine [extracellular] + phenylalanine [cytosol] → lysine [cytosol] + phenylalanine [extracellular]. MAR05913, encoded by SLC7A9 and SLC7A6 and SLC3A1. PMID 14770309, 14770310. Closed in the default model.
- lysine [cytosol] + Na+ [extracellular] + tyrosine [extracellular] → lysine [extracellular] + Na+ [cytosol] + tyrosine [cytosol]. MAR05862, encoded by SLC7A6. PMID 14770309, 14770310.
- lysine [extracellular] + tyrosine [cytosol] → lysine [cytosol] + tyrosine [extracellular]. MAR05914, encoded by SLC7A9 and SLC7A6 and SLC3A1. PMID 14770309, 14770310. Closed in the default model.
- leucine [extracellular] + lysine [cytosol] + Na+ [extracellular] → leucine [cytosol] + lysine [extracellular] + Na+ [cytosol]. MAR05872, encoded by SLC7A6. PMID 14770309, 14770310.
- leucine [cytosol] + phenylalanine [extracellular] → leucine [extracellular] + phenylalanine [cytosol]. MAR05535, encoded by SLC7A5 or ABCA1. PMID 14770309, 14770310. Closed in the default model.
- isoleucine [cytosol] + leucine [extracellular] ⇌ isoleucine [extracellular] + leucine [cytosol]. MAR05562, encoded by SLC7A5. PMID 14770309, 14770310.
- isoleucine [cytosol] + serine [extracellular] ⇌ isoleucine [extracellular] + serine [cytosol]. MAR05511, encoded by SLC7A5. PMID 14770309, 14770310.
- isoleucine [cytosol] + methionine [extracellular] ⇌ isoleucine [extracellular] + methionine [cytosol]. MAR05522, encoded by SLC7A5. PMID 14770309, 14770310.
- isoleucine [cytosol] + tyrosine [extracellular] ⇌ isoleucine [extracellular] + tyrosine [cytosol]. MAR05549, encoded by SLC7A5. PMID 14770309, 14770310.
- isoleucine [cytosol] + proline [extracellular] ⇌ isoleucine [extracellular] + proline [cytosol]. MAR05567, encoded by SLC7A5. PMID 14770309, 14770310.
- isoleucine [cytosol] + valine [extracellular] ⇌ isoleucine [extracellular] + valine [cytosol]. MAR05574, encoded by SLC7A5. PMID 14770309, 14770310.
- isoleucine [cytosol] + threonine [extracellular] ⇌ isoleucine [extracellular] + threonine [cytosol]. MAR05576, encoded by SLC7A5. PMID 14770309, 14770310.
- isoleucine [extracellular] + Na+ [extracellular] + serine [cytosol] → isoleucine [cytosol] + Na+ [cytosol] + serine [extracellular]. MAR05815, encoded by SLC7A6. PMID 14770309, 14770310.
- isoleucine [cytosol] + tryptophan [extracellular] → isoleucine [extracellular] + tryptophan [cytosol]. MAR05532, encoded by SLC7A5 or ABCA1. PMID 14770309, 14770310. Closed in the default model.
- isoleucine [extracellular] + methionine [cytosol] + Na+ [extracellular] → isoleucine [cytosol] + methionine [extracellular] + Na+ [cytosol]. MAR05816, encoded by SLC7A6. PMID 14770309, 14770310.
- isoleucine [cytosol] + phenylalanine [extracellular] → isoleucine [extracellular] + phenylalanine [cytosol]. MAR05541, encoded by SLC7A5 or ABCA1. PMID 14770309, 14770310. Closed in the default model.
- isoleucine [extracellular] + Na+ [extracellular] + tryptophan [cytosol] → isoleucine [cytosol] + Na+ [cytosol] + tryptophan [extracellular]. MAR05817, encoded by SLC7A6. PMID 14770309, 14770310.
- isoleucine [cytosol] + Na+ [extracellular] + serine [extracellular] → isoleucine [extracellular] + Na+ [cytosol] + serine [cytosol]. MAR05646, encoded by SLC7A6 or SLC7A5. PMID 14770309, 14770310.
- isoleucine [extracellular] + Na+ [extracellular] + phenylalanine [cytosol] → isoleucine [cytosol] + Na+ [cytosol] + phenylalanine [extracellular]. MAR05818, encoded by SLC7A6. PMID 14770309, 14770310.
- isoleucine [cytosol] + methionine [extracellular] + Na+ [extracellular] → isoleucine [extracellular] + methionine [cytosol] + Na+ [cytosol]. MAR05661, encoded by SLC7A6 or SLC7A5. PMID 14770309, 14770310.
- isoleucine [extracellular] + Na+ [extracellular] + tyrosine [cytosol] → isoleucine [cytosol] + Na+ [cytosol] + tyrosine [extracellular]. MAR05819, encoded by SLC7A6. PMID 14770309, 14770310.
- isoleucine [cytosol] + Na+ [extracellular] + tryptophan [extracellular] → isoleucine [extracellular] + Na+ [cytosol] + tryptophan [cytosol]. MAR05676, encoded by SLC7A6 or SLC7A5. PMID 14770309, 14770310.
- isoleucine [extracellular] + leucine [cytosol] + Na+ [extracellular] → isoleucine [cytosol] + leucine [extracellular] + Na+ [cytosol]. MAR05821, encoded by SLC7A6. PMID 14770309, 14770310.
- isoleucine [cytosol] + Na+ [extracellular] + phenylalanine [extracellular] → isoleucine [extracellular] + Na+ [cytosol] + phenylalanine [cytosol]. MAR05691, encoded by SLC7A6. PMID 14770309, 14770310.
- isoleucine [extracellular] + Na+ [extracellular] + proline [cytosol] → isoleucine [cytosol] + Na+ [cytosol] + proline [extracellular]. MAR05822, encoded by SLC7A6. PMID 14770309, 14770310.
- isoleucine [cytosol] + Na+ [extracellular] + tyrosine [extracellular] → isoleucine [extracellular] + Na+ [cytosol] + tyrosine [cytosol]. MAR05706, encoded by SLC7A6. PMID 14770309, 14770310.
- isoleucine [extracellular] + Na+ [extracellular] + valine [cytosol] → isoleucine [cytosol] + Na+ [cytosol] + valine [extracellular]. MAR05824, encoded by SLC7A6. PMID 14770309, 14770310.
- isoleucine [cytosol] + leucine [extracellular] + Na+ [extracellular] → isoleucine [extracellular] + leucine [cytosol] + Na+ [cytosol]. MAR05736, encoded by SLC7A6. PMID 14770309, 14770310.
- isoleucine [extracellular] + Na+ [extracellular] + threonine [cytosol] → isoleucine [cytosol] + Na+ [cytosol] + threonine [extracellular]. MAR05825, encoded by SLC7A6. PMID 14770309, 14770310.
- isoleucine [cytosol] + Na+ [extracellular] + proline [extracellular] → isoleucine [extracellular] + Na+ [cytosol] + proline [cytosol]. MAR05751, encoded by SLC7A6. PMID 14770309, 14770310.
- homoserine [cytosol] + isoleucine [extracellular] + Na+ [extracellular] → homoserine [extracellular] + isoleucine [cytosol] + Na+ [cytosol]. MAR05826, encoded by SLC7A6. PMID 14770309, 14770310.
- homoserine [extracellular] + Na+ [extracellular] → homoserine [cytosol] + Na+ [cytosol]. MAR06379, encoded by SLC7A2 or SLC7A1 or SLC7A3. PMID 12845534, 10823827, 11452978, 15632147. Closed in the default model.
- homoserine [cytosol] + lysine [extracellular] → homoserine [extracellular] + lysine [cytosol]. MAR05921, encoded by SLC7A9 and SLC7A6 and SLC3A1. PMID 14770309, 14770310. Closed in the default model.
- H+ [cytosol] + homoserine [extracellular] + Na+ [extracellular] → H+ [extracellular] + homoserine [cytosol] + Na+ [cytosol]. MAR06383, encoded by SLC7A2 or SLC7A1 or SLC7A3. PMID 12845534. Closed in the default model.
- homoserine [cytosol] + ornithine [extracellular] → homoserine [extracellular] + ornithine [cytosol]. MAR05953, encoded by SLC7A9 and SLC7A6 and SLC3A1. PMID 14770309, 14770310. Closed in the default model.
- Na+ [extracellular] + ornithine [cytosol] + serine [extracellular] → Na+ [cytosol] + ornithine [extracellular] + serine [cytosol]. MAR05844, encoded by SLC7A6. PMID 14770309, 14770310.
- ornithine [extracellular] → ornithine [cytosol]. MAR05094, encoded by SLC7A2 or SLC38A4 or SLC7A1 or SLC7A3. PMID 14770310, 11004451, 15465786, 16082501, 17466261, 7718542, 10049700, 10072483, 10391915, 10574970, 11311135, 11389679, 11557028, 11564694, 11742812, 11827462, 12117417, 12824232, 14574404, 7690540, 9751058, 9759917, 12883891, 16288981, 1904693, 4424190, 6432599, 9868191. Closed in the default model.
- methionine [extracellular] + Na+ [extracellular] + ornithine [cytosol] → methionine [cytosol] + Na+ [cytosol] + ornithine [extracellular]. MAR05849, encoded by SLC7A6. PMID 14770309, 14770310.
- methionine [cytosol] + valine [extracellular] ⇌ methionine [extracellular] + valine [cytosol]. MAR05519, encoded by SLC7A5. PMID 14770309, 14770310.
- methionine [cytosol] + threonine [extracellular] ⇌ methionine [extracellular] + threonine [cytosol]. MAR05520, encoded by SLC7A5. PMID 14770309, 14770310.
- methionine [extracellular] + Na+ [extracellular] + serine [cytosol] → methionine [cytosol] + Na+ [cytosol] + serine [extracellular]. MAR05650, encoded by SLC7A6 or SLC7A5. PMID 14770309, 14770310.
- methionine [cytosol] + Na+ [extracellular] + serine [extracellular] → methionine [extracellular] + Na+ [cytosol] + serine [cytosol]. MAR05635, encoded by SLC7A6 or SLC7A5. PMID 14770309, 14770310.
- methionine [extracellular] + Na+ [extracellular] + tryptophan [cytosol] → methionine [cytosol] + Na+ [cytosol] + tryptophan [extracellular]. MAR05651, encoded by SLC7A6 or SLC7A5. PMID 14770309, 14770310.
- methionine [cytosol] + Na+ [extracellular] + tryptophan [extracellular] → methionine [extracellular] + Na+ [cytosol] + tryptophan [cytosol]. MAR05666, encoded by SLC7A6 or SLC7A5. PMID 14770309, 14770310.
- methionine [extracellular] + Na+ [extracellular] + phenylalanine [cytosol] → methionine [cytosol] + Na+ [cytosol] + phenylalanine [extracellular]. MAR05652, encoded by SLC7A6 or SLC7A5. PMID 14770309, 14770310.
- methionine [cytosol] + Na+ [extracellular] + phenylalanine [extracellular] → methionine [extracellular] + Na+ [cytosol] + phenylalanine [cytosol]. MAR05681, encoded by SLC7A6. PMID 14770309, 14770310.
- methionine [extracellular] + Na+ [extracellular] + tyrosine [cytosol] → methionine [cytosol] + Na+ [cytosol] + tyrosine [extracellular]. MAR05653, encoded by SLC7A6 or SLC7A5. PMID 14770309, 14770310.
- methionine [cytosol] + Na+ [extracellular] + tyrosine [extracellular] → methionine [extracellular] + Na+ [cytosol] + tyrosine [cytosol]. MAR05696, encoded by SLC7A6. PMID 14770309, 14770310.
- leucine [cytosol] + methionine [extracellular] + Na+ [extracellular] → leucine [extracellular] + methionine [cytosol] + Na+ [cytosol]. MAR05655, encoded by SLC7A6 or SLC7A5. PMID 14770309, 14770310.
- leucine [extracellular] + Na+ [extracellular] + serine [cytosol] → leucine [cytosol] + Na+ [cytosol] + serine [extracellular]. MAR05725, encoded by SLC7A6. PMID 14770309, 14770310.
- leucine [cytosol] + Na+ [extracellular] + serine [extracellular] → leucine [extracellular] + Na+ [cytosol] + serine [cytosol]. MAR05640, encoded by SLC7A6 or SLC7A5. PMID 14770309, 14770310.
- leucine [extracellular] + methionine [cytosol] + Na+ [extracellular] → leucine [cytosol] + methionine [extracellular] + Na+ [cytosol]. MAR05726, encoded by SLC7A6. PMID 14770309, 14770310.
- leucine [cytosol] + Na+ [extracellular] + tryptophan [extracellular] → leucine [extracellular] + Na+ [cytosol] + tryptophan [cytosol]. MAR05670, encoded by SLC7A6 or SLC7A5. PMID 14770309, 14770310.
- leucine [extracellular] + Na+ [extracellular] + tryptophan [cytosol] → leucine [cytosol] + Na+ [cytosol] + tryptophan [extracellular]. MAR05727, encoded by SLC7A6. PMID 14770309, 14770310.
- leucine [cytosol] + Na+ [extracellular] + phenylalanine [extracellular] → leucine [extracellular] + Na+ [cytosol] + phenylalanine [cytosol]. MAR05685, encoded by SLC7A6. PMID 14770309, 14770310.
- leucine [extracellular] + Na+ [extracellular] + phenylalanine [cytosol] → leucine [cytosol] + Na+ [cytosol] + phenylalanine [extracellular]. MAR05728, encoded by SLC7A6. PMID 14770309, 14770310.
- leucine [cytosol] + Na+ [extracellular] + tyrosine [extracellular] → leucine [extracellular] + Na+ [cytosol] + tyrosine [cytosol]. MAR05700, encoded by SLC7A6. PMID 14770309, 14770310.
- leucine [extracellular] + Na+ [extracellular] + tyrosine [cytosol] → leucine [cytosol] + Na+ [cytosol] + tyrosine [extracellular]. MAR05729, encoded by SLC7A6. PMID 14770309, 14770310.
- leucine [cytosol] + Na+ [extracellular] + proline [extracellular] → leucine [extracellular] + Na+ [cytosol] + proline [cytosol]. MAR05746, encoded by SLC7A6. PMID 14770309, 14770310.
- leucine [extracellular] + Na+ [extracellular] + proline [cytosol] → leucine [cytosol] + Na+ [cytosol] + proline [extracellular]. MAR05731, encoded by SLC7A6. PMID 14770309, 14770310.
- leucine [cytosol] + Na+ [extracellular] + valine [extracellular] → leucine [extracellular] + Na+ [cytosol] + valine [cytosol]. MAR05776, encoded by SLC7A6. PMID 14770309, 14770310.
- leucine [extracellular] + Na+ [extracellular] + valine [cytosol] → leucine [cytosol] + Na+ [cytosol] + valine [extracellular]. MAR05733, encoded by SLC7A6. PMID 14770309, 14770310.
- leucine [cytosol] + Na+ [extracellular] + threonine [extracellular] → leucine [extracellular] + Na+ [cytosol] + threonine [cytosol]. MAR05791, encoded by SLC7A6. PMID 14770309, 14770310.
- leucine [extracellular] + Na+ [extracellular] + threonine [cytosol] → leucine [cytosol] + Na+ [cytosol] + threonine [extracellular]. MAR05734, encoded by SLC7A6. PMID 14770309, 14770310.
- leucine [cytosol] + lysine [extracellular] → leucine [extracellular] + lysine [cytosol]. MAR05916, encoded by SLC7A9 and SLC7A6 and SLC3A1. PMID 14770309, 14770310. Closed in the default model.
- leucine [extracellular] + Na+ [extracellular] + ornithine [cytosol] → leucine [cytosol] + Na+ [cytosol] + ornithine [extracellular]. MAR05874, encoded by SLC7A6. PMID 14770309, 14770310.
- leucine [cytosol] + ornithine [extracellular] → leucine [extracellular] + ornithine [cytosol]. MAR05948, encoded by SLC7A9 and SLC7A6 and SLC3A1. PMID 14770309, 14770310. Closed in the default model.
- chloride [extracellular] + leucine [extracellular] + 2 Na+ [extracellular] → chloride [cytosol] + leucine [cytosol] + 2 Na+ [cytosol]. MAR09595, encoded by SLC6A9 or SLC6A14. Closed in the default model.
- leucine [cytosol] + H+ [inner mitochondria] → H+ [mitochondria] + leucine [mitochondria]. MAR05109, no gene assigned. Closed in the default model.
- leucine [cytosol] → leucine [mitochondria]. Transport of L-Leucine, Mitochondrial (EC 1.1.1.28), no gene assigned. PMID 11004451. Closed in the default model.
- L-dopa [extracellular] + leucine [cytosol] → L-dopa [cytosol] + leucine [extracellular]. Transport of 3, 4-Dihydroxy-L-Phenylalanine by Lat1 in Association with 4F2Hc, Across the Apical Surface of the Membranes, encoded by SLC7A5 and SLC3A2. PMID 19035290, 12634921, 11901210.
- L-dopa [cytosol] → L-dopa [extracellular]. MAR08081, encoded by SLC16A10. Closed in the default model.
- leucine [cytosol] + kynurenine [extracellular] ⇌ kynurenine [cytosol] + leucine [extracellular]. Transport of L-Kynurenine (EC 5.1.3.1), encoded by SLC43A1.
- chloride [extracellular] + leucine [extracellular] + Na+ [extracellular] → chloride [cytosol] + leucine [cytosol] + Na+ [cytosol]. Leucine Transport by B0At3, encoded by CLTRN and SLC6A18. Closed in the default model.
- cystine [extracellular] + leucine [cytosol] → cystine [cytosol] + leucine [extracellular]. Transport of L-Cystine in Exchange of L-Leucine by B0, +At Transporter, encoded by SLC7A9 and SLC3A1. PMID 10958334, 19184091, 18195088, 11546643. Closed in the default model.
- leucine [cytosol] + 3-O-methyldopa [extracellular] ⇌ 3-O-methyldopa [cytosol] + leucine [extracellular]. Transport of 3-O-Methyldopa, no gene assigned. PMID 2095572.
- 3-O-methyldopa [cytosol] → 3-O-methyldopa [mitochondria]. Transport of 3-Methoxy-Tyrosine into Mitochondrial, no gene assigned. Closed in the default model.
- H2O + Leucylleucine ⇌ 2 leucine in the cytosol. Hydrolysis of Leucylleucine, encoded by LAP3. PMID 1908238, 1931152.
- leucine [cytosol] + 3-Methylhistidine [extracellular] → leucine [extracellular] + 3-Methylhistidine [cytosol]. Transport of Methyl-Histidine by System L Transport (Lat1) (EC 3.1.1.4), no gene assigned. PMID 2506342. Closed in the default model.
- Na+ [cytosol] + 3-Methylhistidine [cytosol] → Na+ [extracellular] + 3-Methylhistidine [extracellular]. Transport of Methyl-Histidine by System N Transport (EC 3.1.1.4), no gene assigned. PMID 2506342. Closed in the default model.
- phenylalanine [cytosol] + 3-Methylhistidine [extracellular] ⇌ phenylalanine [extracellular] + 3-Methylhistidine [cytosol]. Transport of Methyl-Histidine by System L Transport (Lat2) (EC 3.1.1.4), no gene assigned. PMID 2506342.
- Na+ [extracellular] + phenylalanine [extracellular] → Na+ [cytosol] + phenylalanine [cytosol]. MAR05319, encoded by SLC7A2 or SLC38A1 or SLC38A2 or SLC38A4 or SLC7A1 or SLC7A3 or SLC6A19 or SLC6A14. Closed in the default model.
- phenylalanine [cytosol] → phenylalanine [extracellular]. MAR05082, encoded by (SLC7A8 and SLC3A2) or SLC7A2 or SLC7A5 or SLC16A10 or SLC36A1 or SLC7A1 or SLC43A1 or SLC7A7 or SLC7A3 or SLC43A2. PMID 12930836, 16288981, 911815, 10049700, 10574970, 11389679, 11557028, 11564694, 12824232, 14574404. Closed in the default model.
- phenylalanine [cytosol] + serine [extracellular] ⇌ phenylalanine [extracellular] + serine [cytosol]. MAR05502, encoded by SLC7A5. PMID 14770309, 14770310.
- phenylalanine [cytosol] + tryptophan [extracellular] ⇌ phenylalanine [extracellular] + tryptophan [cytosol]. MAR05523, encoded by SLC7A5. PMID 14770309, 14770310.
- Na+ [extracellular] + phenylalanine [extracellular] + serine [cytosol] → Na+ [cytosol] + phenylalanine [cytosol] + serine [extracellular]. MAR05680, encoded by SLC7A6. PMID 14770309, 14770310.
- phenylalanine [cytosol] + tyrosine [extracellular] → phenylalanine [extracellular] + tyrosine [cytosol]. MAR05533, encoded by SLC7A5 or ABCA1. PMID 14770309, 14770310. Closed in the default model.
- Na+ [extracellular] + phenylalanine [extracellular] + tryptophan [cytosol] → Na+ [cytosol] + phenylalanine [cytosol] + tryptophan [extracellular]. MAR05682, encoded by SLC7A6. PMID 14770309, 14770310.
- phenylalanine [cytosol] + proline [extracellular] → phenylalanine [extracellular] + proline [cytosol]. MAR05536, encoded by SLC7A5 or ABCA1. PMID 14770309, 14770310. Closed in the default model.
- Na+ [extracellular] + phenylalanine [extracellular] + tyrosine [cytosol] → Na+ [cytosol] + phenylalanine [cytosol] + tyrosine [extracellular]. MAR05683, encoded by SLC7A6. PMID 14770309, 14770310.
- phenylalanine [cytosol] + valine [extracellular] → phenylalanine [extracellular] + valine [cytosol]. MAR05538, encoded by SLC7A5 or ABCA1. PMID 14770309, 14770310. Closed in the default model.
- Na+ [extracellular] + phenylalanine [extracellular] + proline [cytosol] → Na+ [cytosol] + phenylalanine [cytosol] + proline [extracellular]. MAR05686, encoded by SLC7A6. PMID 14770309, 14770310.
- phenylalanine [cytosol] + threonine [extracellular] → phenylalanine [extracellular] + threonine [cytosol]. MAR05539, encoded by SLC7A5 or ABCA1. PMID 14770309, 14770310. Closed in the default model.
- Na+ [extracellular] + phenylalanine [extracellular] + valine [cytosol] → Na+ [cytosol] + phenylalanine [cytosol] + valine [extracellular]. MAR05688, encoded by SLC7A6. PMID 14770309, 14770310.
- Na+ [extracellular] + phenylalanine [cytosol] + serine [extracellular] → Na+ [cytosol] + phenylalanine [extracellular] + serine [cytosol]. MAR05637, encoded by SLC7A6 or SLC7A5. PMID 14770309, 14770310.
- Na+ [extracellular] + phenylalanine [extracellular] + threonine [cytosol] → Na+ [cytosol] + phenylalanine [cytosol] + threonine [extracellular]. MAR05689, encoded by SLC7A6. PMID 14770309, 14770310.
- Na+ [extracellular] + phenylalanine [cytosol] + tryptophan [extracellular] → Na+ [cytosol] + phenylalanine [extracellular] + tryptophan [cytosol]. MAR05667, encoded by SLC7A6 or SLC7A5. PMID 14770309, 14770310.
- Na+ [extracellular] + ornithine [cytosol] + phenylalanine [extracellular] → Na+ [cytosol] + ornithine [extracellular] + phenylalanine [cytosol]. MAR05859, encoded by SLC7A6. PMID 14770309, 14770310.
- ornithine [extracellular] + serine [cytosol] → ornithine [cytosol] + serine [extracellular]. MAR05942, encoded by SLC7A9 and SLC7A6 and SLC3A1. PMID 14770309, 14770310. Closed in the default model.
- Na+ [extracellular] + ornithine [cytosol] + tryptophan [extracellular] → Na+ [cytosol] + ornithine [extracellular] + tryptophan [cytosol]. MAR05854, encoded by SLC7A6. PMID 14770309, 14770310.
- methionine [cytosol] + ornithine [extracellular] → methionine [extracellular] + ornithine [cytosol]. MAR05943, encoded by SLC7A9 and SLC7A6 and SLC3A1. PMID 14770309, 14770310. Closed in the default model.
- methionine [extracellular] + Na+ [extracellular] + proline [cytosol] → methionine [cytosol] + Na+ [cytosol] + proline [extracellular]. MAR05656, encoded by SLC7A6 or SLC7A5. PMID 14770309, 14770310.
- methionine [cytosol] + Na+ [extracellular] + proline [extracellular] → methionine [extracellular] + Na+ [cytosol] + proline [cytosol]. MAR05741, encoded by SLC7A6. PMID 14770309, 14770310.
- methionine [extracellular] + Na+ [extracellular] + valine [cytosol] → methionine [cytosol] + Na+ [cytosol] + valine [extracellular]. MAR05658, encoded by SLC7A6 or SLC7A5. PMID 14770309, 14770310.
- methionine [cytosol] + Na+ [extracellular] + valine [extracellular] → methionine [extracellular] + Na+ [cytosol] + valine [cytosol]. MAR05771, encoded by SLC7A6. PMID 14770309, 14770310.
- methionine [extracellular] + Na+ [extracellular] + threonine [cytosol] → methionine [cytosol] + Na+ [cytosol] + threonine [extracellular]. MAR05659, encoded by SLC7A6 or SLC7A5. PMID 14770309, 14770310.
- methionine [cytosol] + Na+ [extracellular] + threonine [extracellular] → methionine [extracellular] + Na+ [cytosol] + threonine [cytosol]. MAR05786, encoded by SLC7A6. PMID 14770309, 14770310.
- chloride [extracellular] + methionine [extracellular] + 2 Na+ [extracellular] → chloride [cytosol] + methionine [cytosol] + 2 Na+ [cytosol]. MAR09597, encoded by SLC6A9 or SLC6A14. Closed in the default model.
- methionine [cytosol] → methionine [mitochondria]. MAR05112, no gene assigned. PMID 911815, 12930836, 16288981. Closed in the default model.
- chloride [extracellular] + methionine [extracellular] + Na+ [extracellular] → chloride [cytosol] + methionine [cytosol] + Na+ [cytosol]. Methionine Transport by B0At3, encoded by CLTRN and SLC6A18. Closed in the default model.
- serine [cytosol] + threonine [extracellular] ⇌ serine [extracellular] + threonine [cytosol]. MAR05509, encoded by SLC7A5. PMID 14770309, 14770310.
- serine [extracellular] → serine [cytosol]. MAR05079, encoded by (SLC7A8 and SLC3A2) or SLC7A2 or SLC7A5 or SLC36A1 or SLC7A10 or SLC7A1 or SLC43A1 or SLC7A7 or SLC7A3 or SLC43A2. PMID 12930836, 16288981, 911815, 10049700, 10574970, 11389679, 11557028, 11564694, 12824232, 14574404. Closed in the default model.
- serine [cytosol] + tryptophan [extracellular] ⇌ serine [extracellular] + tryptophan [cytosol]. MAR05501, encoded by SLC7A5. PMID 14770309, 14770310.
- serine [cytosol] + tyrosine [extracellular] ⇌ serine [extracellular] + tyrosine [cytosol]. MAR05503, encoded by SLC7A5. PMID 14770309, 14770310.
- serine [cytosol] + valine [extracellular] ⇌ serine [extracellular] + valine [cytosol]. MAR05508, encoded by SLC7A5. PMID 14770309, 14770310.
- Na+ [extracellular] + serine [extracellular] + tryptophan [cytosol] → Na+ [cytosol] + serine [cytosol] + tryptophan [extracellular]. MAR05636, encoded by SLC7A6 or SLC7A5. PMID 14770309, 14770310.
- Na+ [extracellular] + serine [cytosol] + tryptophan [extracellular] → Na+ [cytosol] + serine [extracellular] + tryptophan [cytosol]. MAR05665, encoded by SLC7A6 or SLC7A5. PMID 14770309, 14770310.
- Na+ [extracellular] + serine [extracellular] + tyrosine [cytosol] → Na+ [cytosol] + serine [cytosol] + tyrosine [extracellular]. MAR05638, encoded by SLC7A6 or SLC7A5. PMID 14770309, 14770310.
- Na+ [extracellular] + serine [cytosol] + tyrosine [extracellular] → Na+ [cytosol] + serine [extracellular] + tyrosine [cytosol]. MAR05695, encoded by SLC7A6. PMID 14770309, 14770310.
- Na+ [extracellular] + proline [cytosol] + serine [extracellular] → Na+ [cytosol] + proline [extracellular] + serine [cytosol]. MAR05641, encoded by SLC7A6 or SLC7A5. PMID 14770309, 14770310.
- proline [cytosol] + tyrosine [extracellular] ⇌ proline [extracellular] + tyrosine [cytosol]. MAR05544, encoded by SLC7A5. PMID 14770309, 14770310.
- proline [cytosol] + valine [extracellular] ⇌ proline [extracellular] + valine [cytosol]. MAR05564, encoded by SLC7A5. PMID 14770309, 14770310.
- proline [cytosol] + threonine [extracellular] ⇌ proline [extracellular] + threonine [cytosol]. MAR05565, encoded by SLC7A5. PMID 14770309, 14770310.
- Na+ [extracellular] + proline [extracellular] + serine [cytosol] → Na+ [cytosol] + proline [cytosol] + serine [extracellular]. MAR05740, encoded by SLC7A6. PMID 14770309, 14770310.
- proline [cytosol] + tryptophan [extracellular] → proline [extracellular] + tryptophan [cytosol]. MAR05527, encoded by SLC7A5 or ABCA1. PMID 14770309, 14770310. Closed in the default model.
- Na+ [extracellular] + proline [extracellular] + tryptophan [cytosol] → Na+ [cytosol] + proline [cytosol] + tryptophan [extracellular]. MAR05742, encoded by SLC7A6. PMID 14770309, 14770310.
- Na+ [extracellular] + proline [cytosol] + tryptophan [extracellular] → Na+ [cytosol] + proline [extracellular] + tryptophan [cytosol]. MAR05671, encoded by SLC7A6 or SLC7A5. PMID 14770309, 14770310.
- Na+ [extracellular] + phenylalanine [cytosol] + proline [extracellular] → Na+ [cytosol] + phenylalanine [extracellular] + proline [cytosol]. MAR05743, encoded by SLC7A6. PMID 14770309, 14770310.
- chloride [extracellular] + 2 Na+ [extracellular] + phenylalanine [extracellular] → chloride [cytosol] + 2 Na+ [cytosol] + phenylalanine [cytosol]. Transport of L-Phenylalanine by Atb0 Transporter, encoded by SLC6A14. PMID 18195088.
- Na+ [extracellular] + phenylalanine [cytosol] + tyrosine [extracellular] → Na+ [cytosol] + phenylalanine [extracellular] + tyrosine [cytosol]. MAR05698, encoded by SLC7A6. PMID 14770309, 14770310.
- arginine [cytosol] + H+ [extracellular] + phenylalanine [extracellular] → arginine [extracellular] + H+ [cytosol] + phenylalanine [cytosol]. Transport of Phenylalanine by Y+Lat1 Or Y+Lat2 with Symport of H, encoded by (SLC7A6 and SLC3A2) or (SLC7A7 and SLC3A2). PMID 11546643, 18195088.
- Na+ [extracellular] + phenylalanine [cytosol] + valine [extracellular] → Na+ [cytosol] + phenylalanine [extracellular] + valine [cytosol]. MAR05773, encoded by SLC7A6. PMID 14770309, 14770310.
- chloride [extracellular] + Na+ [extracellular] + phenylalanine [extracellular] → chloride [cytosol] + Na+ [cytosol] + phenylalanine [cytosol]. Phenylalanine Transport by B0At3, encoded by CLTRN and SLC6A18. Closed in the default model.
- Na+ [extracellular] + phenylalanine [cytosol] + threonine [extracellular] → Na+ [cytosol] + phenylalanine [extracellular] + threonine [cytosol]. MAR05788, encoded by SLC7A6. PMID 14770309, 14770310.
- threonine [cytosol] + tryptophan [extracellular] → threonine [extracellular] + tryptophan [cytosol]. MAR05530, encoded by SLC7A5 or ABCA1. PMID 14770309, 14770310. Closed in the default model.
- threonine [extracellular] → threonine [cytosol]. MAR05091, encoded by (SLC7A8 and SLC3A2) or SLC7A2 or SLC7A5 or SLC36A1 or SLC7A10 or SLC7A1 or SLC43A1 or SLC7A7 or SLC7A3 or SLC43A2. PMID 12930836, 16288981, 911815, 10049700, 10574970, 11389679, 11557028, 11564694, 12824232, 14574404. Closed in the default model.
- threonine [cytosol] + tyrosine [extracellular] → threonine [extracellular] + tyrosine [cytosol]. MAR05547, encoded by SLC7A5 or SLC4A5. PMID 14770309, 14770310. Closed in the default model.
- Na+ [extracellular] + threonine [extracellular] → Na+ [cytosol] + threonine [cytosol]. MAR05326, encoded by SLC6A15 or SLC38A1 or SLC38A2 or SLC38A4 or SLC6A14. PMID 12845534, 10823827, 11452978, 15632147.
- threonine [cytosol] + valine [extracellular] ⇌ threonine [extracellular] + valine [cytosol]. MAR05572, encoded by SLC7A5. PMID 14770309, 14770310.
- Na+ [extracellular] + serine [cytosol] + threonine [extracellular] → Na+ [cytosol] + serine [extracellular] + threonine [cytosol]. MAR05785, encoded by SLC7A6 or SLC1A5 or SLC1A4. PMID 14770309, 14770310.
- Na+ [extracellular] + serine [extracellular] + valine [cytosol] → Na+ [cytosol] + serine [cytosol] + valine [extracellular]. MAR05643, encoded by SLC7A6 or SLC7A5. PMID 14770309, 14770310.
- Na+ [extracellular] + serine [cytosol] + valine [extracellular] → Na+ [cytosol] + serine [extracellular] + valine [cytosol]. MAR05770, encoded by SLC7A6. PMID 14770309, 14770310.
- Na+ [extracellular] + serine [extracellular] + threonine [cytosol] → Na+ [cytosol] + serine [cytosol] + threonine [extracellular]. MAR05644, encoded by SLC7A6 or SLC1A5 or SLC1A4. PMID 14770309, 14770310.
- cystine [extracellular] + serine [cytosol] → cystine [cytosol] + serine [extracellular]. MAR08687, encoded by SLC7A9 and SLC7A6 and SLC3A1. Closed in the default model.
- H+ [extracellular] + serine [extracellular] → H+ [cytosol] + serine [cytosol]. MAR06374, encoded by SLC36A1 or SLC36A4 or SLC36A3 or SLC36A2. PMID 12748860. Closed in the default model.
- serine [cytosol] → serine [mitochondria]. MAR05114, encoded by SFXN1 or SFXN3. PMID 30442778.
- serine [cytosol] → serine [peroxisome]. MAR04468, no gene assigned. Closed in the default model.
- Na+ [extracellular] + serine [extracellular] → Na+ [cytosol] + serine [cytosol]. MAR06375, encoded by SLC6A15 or SLC38A1 or SLC38A2 or SLC38A4 or SLC6A19 or SLC6A14. PMID 12845534, 10823827, 11452978, 15632147. Closed in the default model.
- H+ [cytosol] + Na+ [extracellular] + serine [extracellular] → H+ [extracellular] + Na+ [cytosol] + serine [cytosol]. MAR06381, encoded by SLC38A5 or SLC38A1 or SLC38A2 or SLC38A4 or SLC6A14. PMID 12845534.
- H+ [cytosol] + 2 Na+ [extracellular] + serine [extracellular] → H+ [extracellular] + 2 Na+ [cytosol] + serine [cytosol]. MAR08735, encoded by SLC38A5.
- chloride [extracellular] + 2 Na+ [extracellular] + serine [extracellular] → chloride [cytosol] + 2 Na+ [cytosol] + serine [cytosol]. MAR09600, encoded by SLC6A9 or SLC6A14. Closed in the default model.
- chloride [extracellular] + Na+ [extracellular] + serine [extracellular] → chloride [cytosol] + Na+ [cytosol] + serine [cytosol]. Serine Transport by B0At3, encoded by CLTRN and SLC6A18. Closed in the default model.
- Na+ [extracellular] + threonine [extracellular] + tryptophan [cytosol] → Na+ [cytosol] + threonine [cytosol] + tryptophan [extracellular]. MAR05787, encoded by SLC7A6. PMID 14770309, 14770310.

Subsystem: Transport reactions